SRR9220542.asm1 (Gibbons-Lab/2021_microbiome_course_data): Fatty Acid Degradation
Organism: an organism or community that the file does not name
7 reactions and 10 genes.
The model file names no subsystems; reactions are grouped by the subsystem or pathway that their identifiers have in BiGG, VMH, KEGG or MetaCyc, so a group may be only a fragment of its pathway.

1. Acyl-CoA dehydrogenase (butanoyl-CoA) (ACOAD1), EC 1.3.1.44, 1.3.1.9, 1.3.99.2
   Crotonoyl-CoA + H+ + NADH → Butanoyl-CoA + NAD+  (cytosol)
   Genes: k141_26_72

2. Acyl-CoA dehydrogenase (hexanoyl-CoA) (ACOAD2), EC 1.3.1.44
   H+ + Trans-Hex-2-enoyl-CoA + NADH ⇌ Hexanoyl-CoA (n-C6:0CoA) + NAD+  (cytosol)
   Genes: k141_251_80 or k141_26_72

3. Acyl-CoA dehydrogenase (octanoyl-CoA) (ACOAD3), EC 1.3.99.3
   NAD+ + Octanoyl-CoA (n-C8:0CoA) ⇌ H+ + NADH + Trans-Oct-2-enoyl-CoA  (cytosol)
   Genes: k141_251_80 or k141_26_72

4. Fatty acid  CoA ligase  tetradecanoate (FACOAL140)
   ATP + CoA + Tetradecanoate (n-C14:0) → AMP + Diphosphate + Tetradecanoyl-CoA (n-C14:0CoA)  (cytosol)
   Genes: k141_115_3 or k141_14_31 or k141_194_22 or k141_54_112 or k141_54_6

5. Acyl-CoA dehydrogenase (tetradecanoyl-CoA) (ACOAD6), EC 1.3.99.3
   NAD+ + Tetradecanoyl-CoA (n-C14:0CoA) ⇌ H+ + NADH + Trans-Tetradec-2-enoyl-CoA  (cytosol)
   Genes: k141_251_80 or k141_26_72

6. 3 hydroxyacyl CoA dehydratase  3 hydroxybutanoyl CoA (HBCE)
   (S)-3-Hydroxybutanoyl-CoA ⇌ (R)-3-Hydroxybutyryl-CoA  (cytosol)
   Genes: k141_103_157 or k141_73_91

7. R hydroxy acyl CoA thioesterase  C40 (HBRCH)
   (R)-3-Hydroxybutyryl-CoA + H2O → (R)-3-Hydroxybutanoate + CoA + H+  (cytosol)
   Genes: k141_222_9

Genes: k141_26_72, k141_251_80, k141_115_3, k141_14_31, k141_194_22, k141_54_112, k141_54_6, k141_103_157, k141_73_91, k141_222_9